The Consensus Genome-Scale Metabolic Model of Yeast (hongzhonglu/digital_cell_course): Amino sugar and nucleotide sugar metabolism
Organism: Saccharomyces cerevisiae S288C
7 reactions and 8 genes.

1. chitin synthase, EC 2.4.1.16
   UDP-N-acetyl-alpha-D-glucosamine -> chitin + H+ + UDP  (cytoplasm)
   Genes: CHS3 [YBR023C] or CHS2 [YBR038W] or CHS1 [YNL192W]
   Evidence: PMID 16408321

2. phosphoglucosamine mutase, EC 5.4.2.3
   alpha-D-glucosamine 1-phosphate <-> alpha-D-glucosamine 6-phosphate  (cytoplasm)
   Genes: PCM1 [YEL058W]
   Evidence: PMID 8174553

3. glucosamine-6-phosphate deaminase
   alpha-D-glucosamine 6-phosphate + H2O -> ammonium + D-fructose 6-phosphate  (cytoplasm)
   Evidence: PMID 369615

4. N-acetylglucosamine-6-phosphate synthase, EC 2.3.1.4
   acetyl-CoA + alpha-D-glucosamine 6-phosphate -> CoA + H+ + N-acetyl-D-glucosamine 6-phosphate  (cytoplasm)
   Genes: GNA1 [YFL017C]
   Evidence: PMID 9867860
   Note: alternative MetaNetX ID MNXR124394 (PR #220) | rxnDirection curated (PR #227)

5. phosphoacetylglucosamine mutase, EC 5.4.2.3
   N-acetyl-D-glucosamine 6-phosphate <-> N-acetyl-alpha-D-glucosamine 1-phosphate  (cytoplasm)
   Genes: PCM1 [YEL058W]
   Evidence: PMID 8174553

6. NADH:ferricytochrome-b5 oxidoreductase, EC 1.6.2.2
   NADH + 2 Ferricytochrome b5 <-> H+ + NAD + 2 Ferrocytochrome b5  (endoplasmic reticulum membrane)
   Genes: CBR1 [YIL043C] or PGA3 [YML125C]
   Note: added after new annotation (PR #142)

7. NADH-cytochrome b5 reductase 1 (EC 1.6.2.2) (Microsomal cytochrome b reductase) (P35)
   NADH + 2 Ferricytochrome b5 <-> H+ + NAD + 2 Ferrocytochrome b5  (mitochondrion)
   Genes: CBR1 [YIL043C] or MCR1 [YKL150W] or PGA3 [YML125C]
   Note: added after new annotation (PR #142)